EMBL GEMs Enterococcus saccharolyticus subsp saccharolyticus ATCC 43076: Membrane bioenergetics
Organism: Enterococcus saccharolyticus subsp saccharolyticus ATCC 43076
3 reactions and 5 genes.
The model file names no subsystems; reactions are grouped by the subsystem or pathway that their identifiers have in BiGG, VMH, KEGG or MetaCyc, so a group may be only a fragment of its pathway.

1. FMN reductase  NADPH dependent
   FMN + H+ + NADPH -> NADP+ + Flavin mononucleotide reduced  (cytosol)
   Genes: WP_016175021.1

2. Menaquinol oxidase  71 protons
   2 H+ [cytosol] + 0.5 O2 [cytosol] + Menaquinol 7 [cytosol] -> H2O [cytosol] + 2 H+ [extracellular space] + Menaquinone 7 [cytosol]
   Genes: WP_016176160.1 and WP_016176161.1

3. NADH dehydrogenase  Menaquinone 7  no proton
   H+ + NADH + Menaquinone 7 -> NAD+ + Menaquinol 7  (cytosol)
   Genes: WP_016173894.1 or WP_016176176.1